Pathway: Pantothenate and CoA biosynthesis - Enterococcus faecium DO
KEGG pathway efu00770
Organism: Enterococcus faecium DO (Prokaryotes > Bacteria > Bacilli > Enterococcus)
Derived from the reference map by orthology, which does not show that the pathway is active here.
Class: Metabolism > Metabolism of cofactors and vitamins

## Pantothenate biosynthesis, valine/L-aspartate => pantothenate (module M00119, complete in this genome)
(1) L-Valine <=> 3-Methyl-2-oxobutanoic acid. L-Valine + 2-Oxoglutarate <=> 3-Methyl-2-oxobutanoic acid + L-Glutamate (R01214, EC 2.6.1.42). Catalysed by branched-chain amino acid aminotransferase: ilvE (HMPREF0351_11294).
(2) 3-Methyl-2-oxobutanoic acid => 2-Dehydropantoate. 5,10-Methylenetetrahydrofolate + 3-Methyl-2-oxobutanoic acid + H2O <=> Tetrahydrofolate + 2-Dehydropantoate (R01226, EC 2.1.2.11). Catalysed by 3-methyl-2-oxobutanoate hydroxymethyltransferase: panB (HMPREF0351_12938).
(3) 2-Dehydropantoate <=> (R)-Pantoate. (R)-Pantoate + NADP+ <=> 2-Dehydropantoate + NADPH + H+ (R02472, EC 1.1.1.169). Catalysed by 2-dehydropantoate 2-reductase: panE (HMPREF0351_10295), panE2 (HMPREF0351_10652).
(4) New starting compound: L-Aspartate => beta-Alanine. L-Aspartate <=> beta-Alanine + CO2 (R00489, EC 4.1.1.11). Catalysed by aspartate 1-decarboxylase: panD (HMPREF0351_12940).
(5) (R)-Pantoate + beta-Alanine => Pantothenate. ATP + (R)-Pantoate + beta-Alanine <=> AMP + Diphosphate + Pantothenate (R02473, EC 6.3.2.1). Catalysed by pantoate--beta-alanine ligase: panC (HMPREF0351_12939).

## Coenzyme A biosynthesis, pantothenate => CoA (module M00120, complete in this genome)
(1) Pantothenate => D-4'-Phosphopantothenate. ATP + Pantothenate <=> ADP + D-4'-Phosphopantothenate (R03018, EC 2.7.1.33). Catalysed by type I pantothenate kinase: coaA (HMPREF0351_10035).
(2) D-4'-Phosphopantothenate => (R)-4'-Phosphopantothenoyl-L-cysteine. CTP + D-4'-Phosphopantothenate + L-Cysteine <=> CMP + Diphosphate + (R)-4'-Phosphopantothenoyl-L-cysteine (R04231, EC 6.3.2.5). Catalysed by phosphopantothenate---cysteine ligase (CTP): coab (HMPREF0351_10694).
(3) (R)-4'-Phosphopantothenoyl-L-cysteine => Pantetheine 4'-phosphate. (R)-4'-Phosphopantothenoyl-L-cysteine <=> Pantetheine 4'-phosphate + CO2 (R03269, EC 4.1.1.36). Catalysed by phosphopantothenoylcysteine decarboxylase: coaC (HMPREF0351_10693).
(4) Pantetheine 4'-phosphate <=> Dephospho-CoA. ATP + Pantetheine 4'-phosphate <=> Diphosphate + Dephospho-CoA (R03035, EC 2.7.7.3). Catalysed by pantetheine-phosphate adenylyltransferase: coaD (HMPREF0351_11240).
(5) Dephospho-CoA => CoA. ATP + Dephospho-CoA <=> ADP + CoA (R00130, EC 2.7.1.24). Catalysed by dephospho-CoA kinase: coaE (HMPREF0351_11560).

## Further reactions
CoA + Apo-[acyl-carrier protein] => Acyl-carrier protein + Adenosine 3',5'-bisphosphate. CoA + Apo-[acyl-carrier protein] <=> Adenosine 3',5'-bisphosphate + Acyl-carrier protein (R01625, EC 2.7.8.7). Catalysed by holo-[acyl-carrier protein] synthase: acpS (HMPREF0351_10181).
Pyruvate => (S)-2-Acetolactate. (S)-2-Acetolactate + CO2 <=> 2 Pyruvate (R00226, EC 2.2.1.6). Catalysed by acetolactate synthase I/II/III large subunit: alsS (HMPREF0351_11760).
Pantetheine => Pantetheine 4'-phosphate. ATP + Pantetheine <=> ADP + Pantetheine 4'-phosphate (R02971, EC 2.7.1.33). Catalysed by type I pantothenate kinase: coaA.
N-((R)-Pantothenoyl)-L-cysteine => (R)-4'-Phosphopantothenoyl-L-cysteine. ATP + N-((R)-Pantothenoyl)-L-cysteine <=> ADP + (R)-4'-Phosphopantothenoyl-L-cysteine (R04391, EC 2.7.1.33). Catalysed by type I pantothenate kinase: coaA.

## Modules complete in this genome
Pantothenate biosynthesis, valine/L-aspartate => pantothenate (M00119)
Coenzyme A biosynthesis, pantothenate => CoA (M00120)
